334413.6 (emmamglass/PATHGENN): Reactions with no subsystem
Organism: Finegoldia magna ATCC 29328
84 reactions and 66 genes.
The model names genes by KEGG entries, such as mup:A0256_17790. These are probably homologs, not this organism's own genes.

reaction | equation | compartment | EC | gene rule | PMID
ATP:adenylylsulfate 3'-phosphotransferase | Adenylylselenate + ATP <=> 3'-Phosphoadenylylselenate + ADP + H+ | cytosol | 2.7.1.25 | mup:A0256_17790 or gak:X907_0578 or nmv:NITMOv2_0338 or ksc:CD178_02331 or pmob:HG718_01310 or hhl:Halha_2370 or brk:CWS35_01960 | -
Pled | 2 GTP <=> cdiGMP + 2 PPi + 2 H+ | cytosol | 2.7.7.65 | caby:Cabys_1654 or ppsc:EHS13_20670 or gtl:EP073_00665 or tjr:TherJR_1765 or top:TOPB45_0471 or ddf:DEFDS_0225 or rbs:RHODOSMS8_01342 or mbak:MSBR3_0584 | -
Udp-Glucose:1,2-Diacyl-3-O-(Alpha-D-Glucopyranosyl)-Sn-Glycerol (1->2) Glucosyltransferase | 1,2-Diacyl-3-O-(alpha-D-glucopyranosyl)-sn-glycerol + UDP-glucose <=> Glcalpha1->2Glcalpha1->3acyl2Gro + UDP | cytosol | 2.4.1.208 | fma:FMG_0874 | -
N-Acetylmuramoyl-Ala amidohydrolase | N-Acetylmuramoyl-Ala + H2O <=> N-Acetyl-D-muramoate + L-Alanine | cytosol | 3.5.1.28 | ssa:SSA_0257 or bsu:BSU35620 or dpm:FNV33_04275 or cpro:CPRO_03360 or ctyk:CTK_C04620 or ctet:BN906_02294 or bacq:DOE78_23035 or sang:SAIN_1206 or bcy:Bcer98_3449 or cth:Cthe_0605 or bpu:BPUM_3214 or bso:BSNT_10197 or roc:HF520_02550 or bacq:DOE78_17775 or cbol:CGC65_22710 or ctyk:CTK_C04630 or bon:A361_24915 or bon:A361_24900 or dhd:Dhaf_4160 | -
Protein biosynthesis | 0.5 L-Alanine + 0.25 L-Arginine + 0.5 L-Asparagine + 0.5 L-Aspartate + 0.05 L-Cysteine + 0.25 L-Glutamine + 0.5 L-Glutamate + 0.5 Glycine + 0.05 L-Histidine + 0.5 L-Isoleucine + 0.5 L-Leucine + 0.5 L-Lysine + 0.25 L-Methionine + 0.5 L-Phenylalanine + 0.25 L-Proline + 0.5 L-Serine + 0.5 L-Threonine + 0.05 L-Tryptophan + 0.25 L-Tyrosine + 0.5 L-Valine + H2O + 20 ATP => Protein biosynthesis + 20 ADP + 20 Phosphate | cytosol | - | - | -
Biomass Reaction | 0.4 Protein biosynthesis + 0.15 RNA transcription + 0.05 DNA replication + 0.05 Lipid + 0.2 Cell Wall polymer + 0.2 Cofactor Pool + 20 H2O + 20 ATP => Biomass + 20 ADP + 20 Phosphate | cytosol | - | - | -
Monocarboxylic acid amide amidohydrolase | Monocarboxylic acid amide + H2O <=> Carboxylic acid + NH3 | cytosol | 3.5.1.4 | vei:Veis_0353 or lagg:B0E33_10030 | -
(FeFe)-hydrogenase | 2 Reducedferredoxin + 2 H+ <=> 2 Oxidizedferredoxin + H2 | cytosol | 1.12.7.2, 1.12.99.- | rhc:RGUI_3846 | -
rxn41598_c | 12 Reduced-ferredoxins + 40 H2O + 40 ATP + N2 <=> 12 Oxidized-ferredoxins + 40 ADP + 40 Phosphate + 2 NH3 + 26 H+ + 3 H2 | cytosol | 1.18.6.2 | - | -
RXN-11281 | neryl cation <=> alpha-terpinyl cation + H2 | cytosol | - | - | -
RXN-11289 | Isopentenyldiphosphate + DMAPP + H2 <=> PPi + 4 H+ + neryl diphosphate | cytosol | - | - | -
RXN-11280 | neryl diphosphate + 3 H+ <=> neryl cation + PPi | cytosol | - | - | -
RXN-11287 | alpha-terpinyl cation <=> (-)-beta-Phellandrene + H+ | cytosol | - | - | -
[enzyme]-S-sulfanylcysteine:tRNA-uridine sulfurtransferase(ATP-hydrolysing) | tRNA uridine + C15812 + ATP <=> tRNA containing s2U + C15811 + PPi + AMP | cytosol | 2.8.1.4 | fma:FMG_1586 | -
3'(2'),5'-BISPHOSPHATE-NUCLEOTIDASE-RXN | H2O + Adenosine 3-5-bisphosphate => Phosphate + AMP | cytosol | 3.1.3.7 | cpat:CLPA_c20350 or fma:FMG_0765 or kst:KSMBR1_2007 or dal:Dalk_2742 or pdh:B9T62_09705 or fma:FMG_0751 | -
tRNA-guanine:queuine tRNA-ribosyltransferase | Base Q + tRNA guanine <=> tRNA queuine + Guanine | cytosol | 2.4.2.29 | psf:PSE_3210 or fma:FMG_0813 | -
Purine-Nucleoside:Phosphate Ribosyltransferase | Purine + Ribose 1-phosphate => Nebularine + Phosphate | cytosol | 2.4.2.1 | apv:Apar_0977 or fma:FMG_0404 | -
Glycodeoxycholate amidohydrolase | Glycodeoxycholate + H2O <=> Deoxycholate + Glycine | cytosol | 3.5.1.24 | cpe:CPE0709 | -
Taurodeoxycholate amidohydrolase | Taurodeoxycholate + H2O <=> Taurine + Deoxycholate | cytosol | 3.5.1.24 | cpe:CPE0709 | -
Histidinol dehydrogenase | H2O + 2 NAD + L-Histidinol <=> 2 NADH + 3 H+ + L-Histidine | cytosol | 1.1.1.23 | bcv:Bcav_2396 | -
4-(phosphonooxy)threonine:NAD oxidoreductase | NAD + 4-(Phosphonooxy)-threonine => NADH + CO2 + 3-Amino-2-oxopropyl phosphate | cytosol | 1.1.1.262 | rhj:HZY79_12550 | -
Alpha-Amylase, Amy3, Putative / 1,4-Alpha-D-Glucan Glucanohydrolase, Putative | Starch <=> Dextrin | cytosol | 3.2.1.1 | fma:FMG_0394 or ruj:E5Z56_01315 | -
NADH:(quinone-acceptor) oxidoreductase | Vitamin K + NADH + H+ <=> Reduced Vitamin K + NAD | cytosol | 1.6.5.2 | gbm:Gbem_3607 or dat:HRM2_16600 | -
Atp:L-Selenomethione S-Adenosyltransferase | H2O + ATP + Selenomethionine <=> Se-Adenosylselenomethionine + Phosphate + PPi + H+ | cytosol | 2.5.1.6 | fma:FMG_1158 | -
2-Propyn-1-al:NAD+ oxidoreductase | 2-Propyn-1-al + H2O + NAD <=> Propynoate + NADH + 2 H+ | cytosol | 1.2.1.3 | fma:FMG_1327 | -
3alpha,7alpha-Dihydroxy-5beta-cholestan-26-al:NAD+ oxidoreductase | 3alpha,7alpha-Dihydroxy-5beta-cholestan-26-al + H2O + NAD <=> 3alpha,7alpha-Dihydroxy-5beta-cholestanate + NADH + 2 H+ | cytosol | 1.2.1.3 | fma:FMG_1327 | -
Udp Glucose Nad 6 Oxidoreductase | H2O + NAD + UDP-glucose => UDPglucuronate + NADH + 4 H+ | cytosol | - | stb:SGPB_0823 | -
B-Galactosidase | D-Glucose + Galactose => LACT + H2O | cytosol | 3.2.1.108, 3.2.1.23 | sgw:D7D53_05520 | -
Protein N6 Octanoyl Lysine Sulfur Sulfurtransferase | 2 S + Protein N6-(octanoyl)lysine + S-Adenosyl-L-methionine <=> L-Methionine + H+ + 5'-Deoxyadenosine + Protein N6-(lipoyl)lysine | cytosol | - | fma:FMG_1290 | -
Dihydrolipoamide Dehydrogenase | NAD + Dihydrolipoamide <=> Lipoamide + NADH + H+ | cytosol | 1.8.1.4 | fma:FMG_0466 | -
UDP-glucose:ditrans,octacis-undecaprenyl-phosphate glucose phosphotransferase | (2Z,6Z,10Z,14Z,18Z,22Z,26Z,30Z,34E,38E)-3,7,11,15,19,23,27,31,35,39,43-undecamethyltetratetraconta-2,6,10,14,18,22,26,30,34,38,42-undecaen-1-yl phosphate + UDP-glucose <=> alpha-D-Glucopyranosyl-diphospho-ditrans,octacis-undecaprenol + UMP | cytosol | 2.7.8.31 | hni:W911_04430 | -
ATP:N-acetyl-D-glucosamine 1-phosphotransferase | ATP + N-Acetyl-beta-D-glucosamine <=> 2-acetamido-2-deoxy-1-O-phosphonato-alpha-D-glucopyranose + ADP + H+ | cytosol | 2.7.1.162 | pmz:HMPREF0659_A5818 or meso:BSQ44_05305 | -
Metanesulfonate reductase (NADPH2) | 3 H2O + 3 NADP + MTTL <=> 3 NADPH + 4 H+ + methanesulfonate | cytosol | 1.8.2.2 | - | -
nitrite oxidase | O2 + 2 Nitrite => 2 Nitrate + 2 H+ | cytosol | - | - | -
Nitrite:Nitrite Oxidoreductase | 3 Nitrite <=> H2O + H+ + Nitrate + 2 NO | cytosol | 1.7.6.1 | - | -
rxn40643_c | 3 Reduced-flavodoxins + 4 O2 + 2 L-Arginine + 4 H+ <=> 2 NO + 3 Oxidized-flavodoxins + 4 H2O + 2 Citrulline | cytosol | 1.14.14.47 | - | -
Teichoic acid biosynthesis | N-Acetyl-beta-D-mannosaminyl-1,4-N-acetyl-D- glucosaminyldiphosphoundecaprenol + CDPglycerol => Teichoic acid + CMP | cytosol | - | - | -
Gram positive cell wall biosynthesis | 1.5 generic peptidoglycan (mass) + 0.05 Teichoic acid => Cell Wall polymer | cytosol | - | - | -
Sodium Pump | 3 Na+ [extracellular] + H2O [extracellular] + ATP [cytosol] + 2 K+ [extracellular] <=> 2 K+ [cytosol] + 3 Na+ [cytosol] + ADP [cytosol] + Phosphate [cytosol] + H+ [cytosol] | several | 3.6.3.9, 7.2.2.l | - | -
protoporphyrinogen oxidase anaerobic | ProtoporphyrinogenIX <=> 6 H+ + Protoporphyrin | cytosol | - | - | -
protoporphyrinogen oxidase (anaerobic) | 3 Fumarate + ProtoporphyrinogenIX <=> 3 Succinate + Protoporphyrin | cytosol | 1.3.3.4 | - | -
Protoporphyrinogen oxidase | 3 O2 + 6 H+ + ProtoporphyrinogenIX <=> 6 H2O + Protoporphyrin | cytosol | 1.3.3.4 | - | -
DNA replication | dATP + 0.5 dCTP + TTP + 0.5 dGTP + 4 ATP + H2O => DNA replication + 4 ADP + 4 Phosphate + PPi | cytosol | - | - | -
myristoyl-UDP-glucosyltransferase (monoglucosyl) | 1,2-Diacyl-sn-glycerol ditetradecanoyl + UDP-glucose <=> Monoglucosyl-1,2 dimyristoylglycerol + UDP | cytosol | - | - | -
Lipid composition | 0.005 Diglucosyl-1,2 dimyristoylglycerol + 0.005 Phosphatidylglycerophosphate ditetradecanoyl + 0.005 Phosphatidylglycerophosphate dihexadecanoyl + 0.005 Phosphatidylglycerol dioctadecanoyl + 0.005 Diglucosyl-1,2 dipalmitoylglycerol + 0.005 Monoglucosyl-1,2 dipalmitoylglycerol + 0.005 Monoglucosyl-1,2 dimyristoylglycerol => Lipid | cytosol | - | - | -
myristoyl-UDP-glucosyltransferase (diglucosyl) | UDP-glucose + Monoglucosyl-1,2 dimyristoylglycerol <=> UDP + Diglucosyl-1,2 dimyristoylglycerol | cytosol | - | - | -
diacylglycerol kinase (n-C14:0) | ATP + 1,2-Diacyl-sn-glycerol ditetradecanoyl <=> 1,2-ditetradecanoyl-sn-glycerol 3-phosphate + ADP | cytosol | 2.7.1.107 | - | -
CDP-Diacylglycerol pyrophostatase (n-C14:0) | CDP-1,2-ditetradecanoylglycerol + H2O <=> CMP + H+ + 1,2-ditetradecanoyl-sn-glycerol 3-phosphate | cytosol | 3.6.1.26 | - | -
1-tetradecanoyl-sn-glycerol 3-phosphate O-acyltransferase (n-C14:0) | 1-tetradecanoyl-sn-glycerol 3-phosphate + H+ + Myristoyl-ACP <=> 1,2-ditetradecanoyl-sn-glycerol 3-phosphate + ACP | cytosol | 2.3.1.51 | - | -
glycerol-3-phosphate acyltransferase (C14:0) | Glycerol-3-phosphate + Myristoyl-ACP <=> 1-tetradecanoyl-sn-glycerol 3-phosphate + ACP | cytosol | 2.3.1.15 | - | -
glycerol-3-phosphate acyltransferase (C16:0) | Palmitoyl-ACP + 2 H+ + Glycerol-3-phosphate <=> 1-hexadecanoyl-sn-glycerol 3-phosphate + ACP | cytosol | 2.3.1.15 | - | -
fatty-acyl-ACP synthase (n-C10:0ACP), mitochondrial | 2 NADPH + 2 H+ + Octanoyl-ACP + Malonyl-acyl-carrierprotein- <=> H2O + 2 NADP + CO2 + Decanoyl-ACP + ACP | cytosol | - | - | -
fatty-acyl-ACP synthase (n-C12:0ACP), mitochondrial | 2 NADPH + 2 H+ + Decanoyl-ACP + Malonyl-acyl-carrierprotein- <=> H2O + 2 NADP + CO2 + Dodecanoyl-ACP + ACP | cytosol | - | - | -
fatty-acyl-ACP synthase (n-C18:2ACP), mitochondrial | 4 NADPH + 2 O2 + 4 H+ + Malonyl-acyl-carrierprotein- + Palmitoyl-ACP <=> Octadecynoyl-ACP + 5 H2O + 4 NADP + CO2 + ACP | cytosol | - | - | -
glycerol-3-phosphate acyltransferase (C18:0) | Octadecanoyl-ACP + H+ + Glycerol-3-phosphate <=> 1-octadecanoyl-sn-glycerol 3-phosphate + ACP | cytosol | 2.3.1.15 | - | -
Fatty acid biosynthesis (n-C18:2) | 14 NADPH + 13 H+ + Acetoacetyl-ACP + 7 Malonyl-acyl-carrierprotein- <=> 8 H2O + 14 NADP + 7 CO2 + 7 ACP + Octadecynoyl-ACP | cytosol | - | - | -
Fatty acid biosynthesis (n-C14:0) | 12 NADPH + 12 H+ + Acetoacetyl-ACP + 5 Malonyl-acyl-carrierprotein- <=> 6 H2O + 12 NADP + 5 CO2 + Myristoyl-ACP + 5 ACP | cytosol | - | - | -
fatty acyl-ACP synthase (n-C8:0ACP), mitochondrial, lumped reaction | 6 NADPH + 6 H+ + 3 Malonyl-acyl-carrierprotein- + Acetyl-ACP <=> 3 H2O + 6 NADP + 3 CO2 + Octanoyl-ACP + 3 ACP | cytosol | - | - | -
Fatty Acid Biosynthesis (N-C18:0) | 16 NADPH + 15 H+ + Acetoacetyl-ACP + 7 Malonyl-acyl-carrierprotein- <=> 8 H2O + 16 NADP + 7 CO2 + 7 ACP + Octadecanoyl-ACP | cytosol | - | - | -
1-octadecanoyl-sn-glycerol 3-phosphate O-acyltransferase (n-C18:0) | 1-octadecanoyl-sn-glycerol 3-phosphate + 2 H+ + Octadecanoyl-ACP <=> 1,2-dioctadecanoyl-sn-glycerol 3-phosphate + ACP | cytosol | 2.3.1.51 | - | -
1-hexadecanoyl-sn-glycerol 3-phosphate O-acyltransferase (n-C16:0) | 1-hexadecanoyl-sn-glycerol 3-phosphate + H+ + Palmitoyl-ACP <=> 1,2-dihexadecanoyl-sn-glycerol 3-phosphate + ACP | cytosol | 2.3.1.51 | - | -
CDP-diacylglycerol synthetase (n-C16:0) | 1,2-dihexadecanoyl-sn-glycerol 3-phosphate + CTP <=> PPi + H+ + CDP-1,2-dihexadecanoylglycerol | cytosol | 2.7.7.41 | - | -
Phosphatidylglycerol synthase (n-C16:0) | CDP-1,2-dihexadecanoylglycerol + Glycerol-3-phosphate <=> Phosphatidylglycerophosphate dihexadecanoyl + CMP | cytosol | 2.7.8.5 | - | -
diacylglycerol kinase (n-C16:0) | ATP + 1,2-Diacyl-sn-glycerol dihexadecanoyl <=> ADP + 1,2-dihexadecanoyl-sn-glycerol 3-phosphate | cytosol | 2.7.1.107 | - | -
cardiolipin hydrolase (periplasm, n-C18:0) | cardiolipin tetraoctadecanoyl + H2O <=> 1,2-dioctadecanoyl-sn-glycerol 3-phosphate + Phosphatidylglycerol dioctadecanoyl | cytosol | - | - | -
cardiolipin synthase (periplasmic, n-C18:0) | 2 Phosphatidylglycerol dioctadecanoyl <=> cardiolipin tetraoctadecanoyl + Glycerol | cytosol | - | - | -
Diphosphate:Glycerol 1-Phosphotransferase | PPi + Glycerol <=> Phosphate + H+ + Glycerol-3-phosphate | cytosol | 2.7.1.79 | - | -
Phosphatidylglycerol synthase (n-C14:0) | CDP-1,2-ditetradecanoylglycerol + Glycerol-3-phosphate <=> Phosphatidylglycerophosphate ditetradecanoyl + CMP | cytosol | 2.7.8.5 | - | -
Cofactor Pool | 0.005 Mn2+ + 0.005 Ca2+ + 0.005 BIOT + 0.005 PAN + 0.005 Pyridoxol + 0.005 Folate + 0.005 Nicotinamide + 0.005 ABEE + 0.005 Riboflavin + 0.005 Thiamin + 0.005 Co2+ + 0.005 Mg + 0.005 Na+ + 0.005 Fe2+ + 0.005 K+ + 0.005 Cl- + 0.005 Acetyl-CoA + 0.0005 CoA + 0.0005 FAD + 0.005 NAD + 0.005 NADH + 0.005 NADP + 0.005 NADPH + 0.005 ATP + 0.005 ADP + 0.5 Phosphate + 0.005 PPi + 0.005 GTP + 0.005 GDP => Cofactor Pool | cytosol | - | - | -
palmitoyl-UDP-glucosyltransferase (monoglucosyl) | 1,2-Diacyl-sn-glycerol dihexadecanoyl + UDP-glucose <=> UDP + Monoglucosyl-1,2 dipalmitoylglycerol | cytosol | - | - | -
palmitoyl-UDP-glucosyltransferase (diglucosyl) | Monoglucosyl-1,2 dipalmitoylglycerol + UDP-glucose <=> Diglucosyl-1,2 dipalmitoylglycerol + UDP | cytosol | - | - | -
alcohol dehydrogenase [NAD(P)+] | NAD + H+ + Fenchyl alcohol <=> NADH + (R)-(+)-Citronellal | cytosol | 1.1.1.71 | - | -
Aldehyde Dehydrogenase [Nad(P)+] | (R)-(+)-Citronellal + H2O + NAD <=> NADH + Decanoate | cytosol | 1.2.1.5 | - | -
rxn11036 | Dimethylacryloyl-CoA + H2O + ATP + CO2 => ADP + Phosphate + 2 H+ + 3-Methylglutaconyl-CoA | cytosol | - | - | -
Lumped Isoleucine Synthesis | NADPH + H+ + 2-Aceto-2-hydroxybutanoate <=> H2O + NADP + 3MOP | cytosol | 1.1.1.86, 4.2.1.9 | - | -
RNA transcription | 0.5 CTP + 0.5 UTP + 2 ATP + 0.5 GTP + H2O => RNA transcription + 2 ADP + 2 Phosphate + PPi | cytosol | - | - | -
Methenyltetrahydrofolate cyclohydrolase | H2O + 5-Methyltetrahydrofolate => 4 H+ + 10-Formyltetrahydrofolate | cytosol | 3.5.4.9 | - | -
Hydrogen Sulfide Nadp Oxidoreductase | 3 H2O + NADP + H2S <=> NADPH + 5 H+ + Sulfite | cytosol | - | - | -
Amp,Sulfite:Thioredoxin-Disulfide Oxidoreductase(Adenosine-5'-Phosphosulfate-Forming) | APS + trdrd <=> AMP + H+ + Sulfite + trdox | cytosol | 1.8.4.10 | - | -
2'-Deoxyribonucleoside Triphosphate:Oxydized-Thioredoxin 2'-Oxidoreductase | 2'-Deoxyribonucleoside triphosphate + H2O + trdox <=> Ribonucleoside triphosphate + trdrd | cytosol | 1.17.4.2 | cace:CACET_c36640 | -
Peptidoglycan synthesis | Undecaprenyl-diphospho-N-acetylmuramoyl-(N-acetylglucosamine)-L-alanyl-gamma-D-glutamyl-L-lysyl-D-alanyl-D-alanine + Undecaprenyl-diphospho-N-acetylmuramoyl--N-acetylglucosamine-L-ala-D-glu-meso-2-6-diaminopimeloyl-D-ala-D-ala + 4 ATP + H2O => generic peptidoglycan (mass) + Bactoprenyl diphosphate + 0.5 D-Alanine + 4 ADP + 4 Phosphate | cytosol | - | - | -
Fatty acid oxidation (Dodecanoate, Lauric Acid, C12:0) | 5 NADH + PPi + AMP + 6 Acetyl-CoA + 6 H+ + 5 FADH2 => 5 H2O + ATP + 5 NAD + 6 CoA + 5 FAD + ddca | cytosol | - | - | -
4-Aminobenzoate Hydroxylase | NADH-P-OR-NOP + O2 + 2 H+ + ABEE <=> p-Aminophenol + NAD(P)+ + H2O + CO2 | cytosol | 1.14.13.27 | - | -
Dihydrodipicolinate Reductase | tetrahydrodipicolinate + NAD(P)+ <=> Dihydrodipicolinate + H+ + NADH-P-OR-NOP | cytosol | 1.3.1.26 | - | -